Valine, leucine and isoleucine degradation in Campylobacter gracilis
Subsystem of KBase model GCF_001190745.1, a genome-scale metabolic model of Campylobacter gracilis. It holds 3 reactions and 1 gene.
The model file names no subsystems; reactions are grouped by the subsystem or pathway that their identifiers have in BiGG, VMH, KEGG or MetaCyc, so a group may be only a fragment of its pathway.

1. L-Isoleucine:2-oxoglutarate aminotransferase, EC 2.6.1.42
   2-Oxoglutarate + L-Isoleucine <-> L-Glutamate + 3MOP  (cytosol)
   Genes: CGRAC_RS00730

2. L-Valine:2-oxoglutarate aminotransferase, EC 2.6.1.42, 2.6.1.6
   2-Oxoglutarate + L-Valine <-> L-Glutamate + 3-Methyl-2-oxobutanoate  (cytosol)
   Genes: CGRAC_RS00730

3. L-Leucine:2-oxoglutarate aminotransferase, EC 2.6.1.42, 2.6.1.6, 2.6.1.67
   2-Oxoglutarate + L-Leucine <-> L-Glutamate + 4MOP  (cytosol)
   Genes: CGRAC_RS00730